Cardiolipin Biosynthesis CL(10:0/20:0/i-24:0/a-25:0) (SMP0179045, PW180737)

Organism: Homo sapiens
Category: Metabolite Pathway / Metabolic

Summary:
Cardiolipin (CL) is an important component of the inner mitochondrial membrane where it constitutes about 20% of the total lipid composition. It is essential for the optimal function of numerous enzymes that are involved in mitochondrial energy metabolism (Wikipedia). Cardiolipin biosynthesis occurs mainly in the mitochondria, but there also exists an alternative synthesis route for CDP-diacylglycerol that takes place in the endoplasmic reticulum. This second route may supplement this pathway. All membrane-localized enzymes are coloured dark green in the image. First, dihydroxyacetone phosphate (or glycerone phosphate) from glycolysis is used by the cytosolic enzyme glycerol-3-phosphate dehydrogenase [NAD(+)] to synthesize sn-glycerol 3-phosphate. Second, the mitochondrial outer membrane enzyme glycerol-3-phosphate acyltransferase esterifies an acyl-group to the sn-1 position of sn-glycerol 3-phosphate to form 1-acyl-sn-glycerol 3-phosphate (lysophosphatidic acid or LPA). Third, the enzyme 1-acyl-sn-glycerol-3-phosphate acyltransferase converts LPA into phosphatidic acid (PA or 1,2-diacyl-sn-glycerol 3-phosphate) by esterifying an acyl-group to the sn-2 position of the glycerol backbone. PA is then transferred to the inner mitochondrial membrane to continue cardiolipin synthesis. Fourth, magnesium-dependent phosphatidate cytidylyltransferase catalyzes the conversion of PA into CDP-diacylglycerol. Fifth, CDP-diacylglycerol--glycerol-3-phosphate 3-phosphatidyltransferase synthesizes phosphatidylglycerophosphate (PGP). Sixth, phosphatidylglycerophosphatase and protein-tyrosine phosphatase dephosphorylates PGP to form phosphatidylglycerol (PG). Last, cardiolipin synthase catalyzes the synthesis of cardiolipin by transferring a phosphatidyl group from a second CDP-diacylglycerol to PG. It requires a divalent metal cation cofactor.

Proteins:
Glycerol-3-phosphate dehydrogenase [NAD(+)], cytoplasmic (GPD1, P21695); 1-Acyl-sn-glycerol-3-phosphate acyltransferase epsilon (AGPAT5, Q9NUQ2); Phosphatidate cytidylyltransferase 2 (CDS2, O95674); CDP-diacylglycerol--glycerol-3-phosphate 3-phosphatidyltransferase, mitochondrial (PGS1, Q32NB8); Phosphatidylglycerophosphatase and protein-tyrosine phosphatase 1 (PTPMT1, Q8WUK0); Cardiolipin synthase (CRLS1, Q9UJA2); Glycerol-3-phosphate acyltransferase

Genes in the diagram:
GPAM

Metabolites:
CDP-DG(10:0/20:0); CDP-DG(i-24:0/a-25:0); Coenzyme A; Cytidine monophosphate; Cytidine triphosphate; Decanoyl-CoA; Dihydroxyacetone phosphate; Eicosanoyl-CoA; Glycerol 3-phosphate; Hydrogen Ion; LysoPA(10:0/0:0); NAD; NADH; PA(10:0/20:0); PG(16:0/16:0); PGP(10:0/20:0); Phosphate; Pyrophosphate; Water

Reactions among these elements:
1. Dihydroxyacetone phosphate + NADH => Glycerol 3-phosphate + NAD; enzyme: Glycerol-3-phosphate dehydrogenase [NAD(+)], cytoplasmic (GPD1)
2. Decanoyl-CoA + Glycerol 3-phosphate => Coenzyme A + LysoPA(10:0/0:0); enzyme: Glycerol-3-phosphate acyltransferase (GPAM), glycerol-3-phosphate acyltransferase
3. LysoPA(10:0/0:0) + Eicosanoyl-CoA => Coenzyme A + PA(10:0/20:0); enzyme: 1-Acyl-sn-glycerol-3-phosphate acyltransferase epsilon

References:
PMID 16678169, PMID 21173190, PMID 22409430, PMID 18238778, PMID 16460752, PMID 24549054, PMID 7772607, PMID 14702039, PMID 17974005